BC05_53 (blhansen/GEM_method_review): Reactions with no subsystem
Organism: an organism or community that the file does not name
81 reactions and 83 genes.

- acetyl-CoA(4-) + ATP(4-) + hydrogencarbonate -> ADP(3-) + H+ + malonyl-CoA(5-) + phosphate in the mitochondrion. Acetyl-Coa carboxylase, beta isoform, encoded by HGNC:85.
- acetoacetyl-CoA(4-) + acetyl-CoA(4-) + H2O -> coenzyme A(4-) + H+ + (3S)-3-hydroxy-3-methylglutaryl-CoA in the mitochondrion. Hydroxymethylglutaryl CoA synthase (ir), encoded by HGNC:5008.
- dihydrolipoamide + succinyl-CoA(5-) <-> S(8)-succinyldihydrolipoamide + coenzyme A(4-) in the mitochondrion. succinyl-CoA:enzyme N6-(dihydrolipoyl)lysine S-succinyltransferase Citrate cycle (TCA cycle) EC:2.3.1.61, encoded by HGNC:2911.
- S(8)-glutaryldihydrolipoamide + coenzyme A(4-) -> dihydrolipoamide + glutaryl-CoA(5-) in the mitochondrion. Glutaryl-CoA:dihydrolipoamide S-succinyltransferase Lysine degradation EC:2.3.1.61, encoded by HGNC:2911.
- O-hexanoylcarnitine + coenzyme A(4-) -> (R)-carnitine + hexanoyl-CoA(4-) in the mitochondrion. carnitine O-hexanoyl transferase, encoded by HGNC:2330.
- 3',5'-cyclic GMP(1-) + H2O -> GMP(2-) + H+ in the nucleus. 3,5-cyclic-nucleotide phosphodiesterase, Nucleus, encoded by HGNC:8795.
- H2O + diphosphate(3-) -> H+ + 2 phosphate in the nucleus. inorganic diphosphatase, nuclear (EC 3.6.1.1), no gene assigned.
- H2O + UDP-N-acetyl-alpha-D-glucosamine(2-) -> aldehydo-N-acetyl-D-mannosamine + H+ + UDP(3-) in the cytoplasm. UDP-N-acetyl-D-glucosamine 2-epimerase (Hydrolysis), encoded by HGNC:23657.
- sedoheptulose 7-phosphate(2-) + UTP(4-) <-> sedoheptulose 1,7-bisphosphate(4-) + H+ + UDP(3-) in the cytoplasm. UTP:Sedoheptulose 7-phosphate 1-phosphotransferase EC:2.7.1.11, no gene assigned.
- sedoheptulose 1,7-bisphosphate(4-) <-> glycerone phosphate(2-) + D-erythrose 4-phosphate(2-) in the cytoplasm. Sedoheptulose 1,7-bisphosphate D-glyceraldehyde-3-phosphate-lyase Carbon fixation EC:4.1.2.13, encoded by HGNC:414 or HGNC:417 or HGNC:418.
- ATP(4-) + sedoheptulose 7-phosphate(2-) <-> sedoheptulose 1,7-bisphosphate(4-) + ADP(3-) + H+ in the cytoplasm. ATP:Sedoheptulose 7-phosphate 1-phosphotransferase EC:2.7.1.11, encoded by HGNC:8876 or HGNC:8877 or HGNC:8878.
- ATP(4-) + 2-formamido-N(1)-(5-O-phosphonato-D-ribosyl)acetamidine <-> ADP(3-) + 5-amino-1-(5-phosphonato-D-ribosyl)imidazol-3-ium + 2 H+ + phosphate in the cytoplasm. 2-(Formamido)-N1-(5-phosphoribosyl)acetamidine cyclo-ligase (ADP-forming) Purine metabolism EC:6.3.3.1, encoded by HGNC:4163.
- 2 glutathionate(1-) + NAD(1-) <-> glutathione disulfide(2-) + H+ + NADH(2-) in the mitochondrion. glutathione:NAD+ oxidoreductase Glutamate metabolism EC:1.8.1.7, encoded by HGNC:4623.
- L-glutamate(1-) + H2O + NAD(1-) <-> 2-oxoglutarate(2-) + H+ + NADH(2-) + ammonium in the mitochondrion. glutamate dehydrogenase (NAD) (mitochondrial), encoded by HGNC:4335 or HGNC:4336.
- 2-oxoglutarate(2-) + L-alanine <-> L-glutamate(1-) + pyruvate in the mitochondrion. L-Alanine:2-oxoglutarate aminotransferase Glutamate metabolism / Alanine and aspartate metabolism EC:2.6.1.2, encoded by HGNC:18062 or HGNC:4552.
- 2-oxoglutarate(2-) + H+ + lipoamide -> S(8)-succinyldihydrolipoamide + CO2 in the mitochondrion. 2-oxoglutarate:[dihydrolipoyllysine-residue succinyltransferase]-lipoyllysine 2-oxidoreductase (decarboxylating, acceptor-succinylating) EC:1.2.4.2, encoded by HGNC:8124.
- H2O + NAD(1-) + 4-oxobutanoate <-> 2 H+ + NADH(2-) + succinate(2-) in the mitochondrion. Succinate-semialdehyde:NAD+ oxidoreductase Glutamate metabolism / Tyrosine metabolism / Butanoate metabolism EC:1.2.1.24 EC:1.2.1.16, encoded by HGNC:408.
- acetyl-CoA(4-) + H2O -> acetate + coenzyme A(4-) + H+ in the mitochondrion. Acetyl-CoA hydrolase Pyruvate metabolism EC:3.1.2.1, no gene assigned.
- glutathionate(1-) + H2O <-> L-cysteinylglycine + L-glutamate(1-) in the cytoplasm. gamma-glutamyltranspeptidase Glutathione metabolism EC:3.4.11.4, encoded by HGNC:4250 or HGNC:4251 or HGNC:4260 or HGNC:26891 or HGNC:4259 or HGNC:16437 or HGNC:18596 or HGNC:33426.
- citrate(3-) <-> cis-aconitate(3-) + H2O in the mitochondrion. citrate hydro-lyase Citrate cycle (TCA cycle) / Glyoxylate and dicarboxylate metabolism EC:4.2.1.4, encoded by HGNC:117 or HGNC:118.
- isocitrate(3-) <-> cis-aconitate(3-) + H2O in the mitochondrion. isocitrate hydro-lyase Citrate cycle (TCA cycle) / Glyoxylate and dicarboxylate metabolism EC:4.2.1.3, encoded by HGNC:117 or HGNC:118.
- dioxygen + L-phenylalanine + 5,6,7,8-tetrahydrobiopterin <-> 6,7-dihydrobiopterin + H2O + L-tyrosine in the cytoplasm. L-Phenylalanine,tetrahydrobiopterin:oxygen oxidoreductase (4-hydroxylating) Phenylalanine, tyrosine and tryptophan biosynthesis EC:1.14.16.1, encoded by HGNC:8582.
- isocitrate(3-) + NADP(3-) -> oxalatosuccinate(3-) + H+ + NADPH(4-) in the peroxisome. Isocitrate:NADP+ oxidoreductase (decarboxylating) Citrate cycle (TCA cycle) EC:1.1.1.42, encoded by HGNC:5382.
- oxalatosuccinate(3-) + H+ -> 2-oxoglutarate(2-) + CO2 in the peroxisome. Oxalosuccinate:NADP+ oxidoreductase (decarboxylating) Citrate cycle (TCA cycle) EC:1.1.1.42, encoded by HGNC:5382.
- 2-oxoadipate(2-) + H+ + lipoamide -> S(8)-glutaryldihydrolipoamide + CO2 in the mitochondrion. 2-Oxoadipate:lipoamde 2-oxidoreductase(decarboxylating and acceptor-succinylating) Lysine degradation EC:1.2.4.2, encoded by HGNC:8124.
- cytidine + dUTP <-> CMP(2-) + dUDP(3-) + H+ in the cytoplasm. dUTP:cytidine 5-phosphotransferase Pyrimidine metabolism EC:2.7.1.48, no gene assigned.
- dUTP + uridine <-> dUDP(3-) + H+ + UMP(2-) in the cytoplasm. dUTP:uridine 5-phosphotransferase Pyrimidine metabolism EC:2.7.1.48, encoded by HGNC:12562 or HGNC:14859 or HGNC:15938.
- (S)-3-hydroxylauroyl-CoA(4-) <-> trans-dodec-2-enoyl-CoA(4-) + H2O in the mitochondrion. (S)-3-Hydroxydodecanoyl-CoA hydro-lyase Fatty acid elongation in mitochondria / Fatty acid metabolism EC:4.2.1.17, encoded by (HGNC:4801 and HGNC:4803) or HGNC:3151.
- propionyl-CoA(4-) + coenzyme Q10 -> acryloyl-CoA(4-) + ubiquinol-10 in the mitochondrion. Propanoyl-CoA:(acceptor) 2,3-oxidoreductase beta-Alanine metabolism EC:1.3.3.6 EC:1.3.99.3, no gene assigned.
- 7,8-dihydroneopterin 3'-triphosphate(4-) + 3 H2O <-> 7,8-dihydroneopterin + 2 H+ + 3 phosphate in the extracellular space. 2-Amino-4-hydroxy-6-(erythro-1,2,3-trihydroxypropyl) dihydropteridine triphosphate phosphohydrolase (alkaline optimum) Folate biosynthesis EC:3.1.3.1, encoded by HGNC:438.
- H2O + (E)-hexadec-2-enoyl-CoA(4-) -> (S)-3-hydroxypalmitoyl-CoA(4-) in the mitochondrion. (S)-3-Hydroxyhexadecanoyl-CoA hydro-lyase Fatty acid elongation in mitochondria / Fatty acid metabolism EC:4.2.1.17, encoded by HGNC:3151 and HGNC:3247 and HGNC:4801.
- uroporphyrinogen I(8-) + 4 H+ <-> coproporphyrinogen I(4-) + 4 CO2 in the extracellular space. Uroporphyrinogen I carboxy-lyase Porphyrin and chlorophyll metabolism EC:4.1.1.37, encoded by HGNC:12591.
- 2 H+ + lanosterol + 3 NADPH(4-) + 3 dioxygen <-> 4,4-dimethyl-5alpha-cholesta-8,14,24-trien-3beta-ol + formate + 4 H2O + 3 NADP(3-) in the endoplasmic reticulum. Lanosterol,NADPH:oxygen oxidoreductase (14-methyl cleaving) Biosynthesis of steroids EC:1.14.13.70, encoded by HGNC:2649.
- 3-dehydro-4-methylzymosterol + H+ + NADPH(4-) <-> 4alpha-methylzymosterol + NADP(3-) in the endoplasmic reticulum. hydroxysteroid (17-beta) dehydrogenase 7  Biosynthesis of steroids EC:1.1.1.270, encoded by HGNC:5215.
- citrate(3-) -> acetate + oxaloacetate(2-) in the mitochondrion. Citrate oxaloacetate-lyase ((pro-3S)-CH2COO- -->acetate) Citrate cycle (TCA cycle) EC:4.1.3.6, no gene assigned.
- H2O + stearoyl-CoA(4-) <-> coenzyme A(4-) + H+ + stearate in the peroxisome. RE0344, encoded by HGNC:15919 or HGNC:19748 or HGNC:932.
- N-acyl-beta-D-galactosylsphingosine + UDP-D-galactose(2-) -> Digalactosylceramide + H+ + UDP(3-) in the Golgi apparatus. RE2666, encoded by HGNC:929.
- palmitoleoyl-CoA(4-) + FAD <-> trans,cis-hexadeca-2,9-dienoyl-CoA + FADH2(2-) in the mitochondrion. RE2913, encoded by HGNC:89 or HGNC:88 or HGNC:92 or HGNC:21497.
- trans,cis-hexadeca-2,9-dienoyl-CoA + H2O <-> (S)-3-hydroxypalmitoleoyl-CoA in the mitochondrion. RE2919, encoded by HGNC:3151 or HGNC:3247 or HGNC:4801 or HGNC:4803.
- cis-myrist-7-enoyl-CoA + FAD <-> trans,cis-myristo-2,7-dienoyl-CoA + FADH2(2-) in the mitochondrion. RE2914, encoded by HGNC:89 or HGNC:88 or HGNC:92 or HGNC:21497.
- trans,cis-myristo-2,7-dienoyl-CoA + H2O <-> cis-(3S)-hydroxytetradec-7-enoyl-CoA in the mitochondrion. RE2920, encoded by HGNC:3151 or HGNC:3247 or HGNC:4801 or HGNC:4803.
- trans,cis-dodeca-2,5-dienoyl-CoA + FADH2(2-) <-> cis-laur-5-enoyl-CoA + FAD in the mitochondrion. RE2915, encoded by HGNC:89 or HGNC:88 or HGNC:92.
- 4(R),8-dimethyl-nonanoyl-CoA + FAD <-> 4(R),8-dimethyl-trans-2-nonenoyl-CoA + FADH2(2-) in the mitochondrion. RE3184, encoded by HGNC:88 or HGNC:89 or HGNC:91.
- trans,cis-dodeca-2,5-dienoyl-CoA + H2O <-> 3(S)-3-hydroxydodecen-(5Z)-oyl-CoA in the mitochondrion. RE2921, encoded by HGNC:3151 or HGNC:3247 or HGNC:4801 or HGNC:4803.
- 5alpha-cholest-8-en-3beta-ol <-> 5alpha-cholest-7-en-3beta-ol in the cytoplasm. RE3136, encoded by HGNC:3133.
- H2O + oleoyl-CoA(4-) <-> coenzyme A(4-) + H+ + oleate in the cytoplasm. RE3245, no gene assigned.
- fatty acid anion + ATP(4-) + coenzyme A(4-) + 4 H+ -> fatty acyl-CoA + AMP(2-) + diphosphate(3-) in the cytoplasm. R group phosphotase 3, no gene assigned.
- ATP(4-) + coenzyme A(4-) + palmitoleate <-> palmitoleoyl-CoA(4-) + AMP(2-) + diphosphate(3-) in the cytoplasm. EC:6.2.1.3, no gene assigned.
- palmitoleoyl-CoA(4-) + (R)-carnitine <-> coenzyme A(4-) + O-palmitoleoylcarnitine in the cytoplasm. Palmitoyl-CoA:L-carnitine O-palmitoyltransferase Fatty acid metabolism EC:2.3.1.21, no gene assigned.
- N-glycoloylneuraminate + CTP(4-) <-> CMP-N-glycoloyl-beta-neuraminate(2-) + diphosphate(3-) in the cytoplasm. CTP:N-acylneuraminate cytidylyltransferase Aminosugars metabolism EC:2.7.7.43, encoded by HGNC:18290.
- CMP-N-acetyl-beta-neuraminate(2-) + H+ + NADPH(4-) + dioxygen <-> CMP-N-glycoloyl-beta-neuraminate(2-) + H2O + NADP(3-) in the cytoplasm. cytidine monophospho-N-acetylneuraminic acid hydroxylase  EC:1.14.18.2, no gene assigned.
- ethanol + NADP(3-) -> acetaldehyde + H+ + NADPH(4-) in the cytoplasm. alcohol dehydrogenase (ethanol, NADP), forward reaction, encoded by HGNC:380.
- H2O + methylglyoxal + NADP(3-) <-> 2 H+ + NADPH(4-) + pyruvate in the cytoplasm. 2-Oxopropanal:NADP+ oxidoreductase Pyruvate metabolism EC:1.2.1.49, no gene assigned.
- isocitrate(3-) + NADP(3-) <-> oxalatosuccinate(3-) + H+ + NADPH(4-) in the cytoplasm. Isocitrate:NADP+ oxidoreductase (decarboxylating) Citrate cycle (TCA cycle) EC:1.1.1.42, encoded by HGNC:5382.
- oxalatosuccinate(3-) + H+ -> 2-oxoglutarate(2-) + CO2 in the cytoplasm. Oxalosuccinate:NADP+ oxidoreductase (decarboxylating) Citrate cycle (TCA cycle) EC:1.1.1.42, encoded by HGNC:5382.
- L-gulonate + NADP(3-) <-> D-glucuronate + H+ + NADPH(4-) in the cytoplasm. RE0383, encoded by HGNC:380.
- 2 H+ + (3S)-3-hydroxy-3-methylglutaryl-CoA + 2 NADPH(4-) -> coenzyme A(4-) + (R)-mevalonate + 2 NADP(3-) in the cytoplasm. Hydroxymethylglutaryl CoA reductase (ir) in cytosol, encoded by HGNC:5006.
- pyruvate + L-serine -> L-alanine + 3-hydroxypyruvate in the cytoplasm. L-Serine:pyruvate aminotransferase Glycine, serine and threonine metabolism EC:2.6.1.51, encoded by HGNC:341.
- 3alpha,7alpha,12alpha-trihydroxy-5beta-cholest-24-en-26-oyl-CoA + H2O <-> 24(R),25(R)-varanoyl-CoA in the mitochondrion. RE3248, encoded by HGNC:3151 or HGNC:3247 or HGNC:4801 or HGNC:4803.
- 3alpha,7alpha,12alpha-trihydroxy-5beta-cholest-24-en-26-oyl-CoA + H2O <-> 24(R),25(R)-varanoyl-CoA in the peroxisome. RE3248, encoded by HGNC:3247.
- 24(R),25(R)-varanoyl-CoA + NAD(1-) <-> 3alpha,7alpha,12alpha-trihydroxy-24-oxo-5beta-cholestan-26-oyl-CoA(4-) + H+ + NADH(2-) in the peroxisome. RE3250, encoded by HGNC:3247 or HGNC:5213.
- 8(R)-hydroxy-hexadeca-2E,6E,10Z-trienoate + H2O <-> 3(S),8(R)-dihydroxy-6E,10Z-hexadecadienoate in the mitochondrion. RE3386, encoded by HGNC:3151 or HGNC:3247 or HGNC:4801 or HGNC:4803.
- 6(R)-hydroxy-tetradeca-2E,8Z-dienoate + H2O <-> 3(S),6(R)-dihydroxy-tetradec-8Z-enoate in the mitochondrion. RE3390, encoded by HGNC:3151 or HGNC:3247 or HGNC:4801 or HGNC:4803.
- 8(S)-hydroxy-hexadeca-2E,6E,10Z-trienoate + H2O <-> 3(S),8(S)-dihydroxy-6E,10Z-hexadecadienoate in the mitochondrion. RE3398, encoded by HGNC:3151 or HGNC:3247 or HGNC:4801 or HGNC:4803.
- 6(S)-hydroxy-tetradeca-2E,8Z-dienoate + H2O <-> 3(S),6(S)-dihydroxy-tetradec-8Z-enoate in the mitochondrion. RE3401, encoded by HGNC:3151 or HGNC:3247 or HGNC:4801 or HGNC:4803.
- prostaglandin H1 <-> prostaglandin E1(1-) in the nucleus. RE3587, encoded by HGNC:16049.
- FMN(3-) + H2O -> phosphate + riboflavin in the extracellular space. FMNALKPle, encoded by HGNC:122 or HGNC:437.
- FAD + sn-glycerol 3-phosphate(2-) -> glycerone phosphate(2-) + FADH2(2-) in the mitochondrion. glycerophosphate shuttle for trasnfer of reducing equivalents, no gene assigned.
- (S)-propane-1,2-diol + NAD(1-) -> H+ + (S)-lactaldehyde + NADH(2-) in the cytoplasm. alcohol dehydrogenase (L-1,2-propanediol), encoded by HGNC:16354 or (HGNC:249 and HGNC:250) or (HGNC:249 and HGNC:251) or HGNC:249 or (HGNC:250 and HGNC:251) or HGNC:250 or HGNC:251 or HGNC:252 or HGNC:253 or HGNC:255 or HGNC:256 or HGNC:28697.
- 3 N-acetylneuraminate + H2O + NAD(1-) + dioxygen <-> 3 N-glycoloylneuraminate + H+ + NADH(2-) in the cytoplasm. N-acetylneuraminate,ferrocytochrome-b5:oxygen oxidoreductase (N-acetyl-hydroxylating) Aminosugars metabolism EC:1.14.18.2, no gene assigned.
- FAD + H+ + NADH(2-) <-> FADH2(2-) + NAD(1-) in the cytoplasm. RE3347, no gene assigned.
- dihydrofolate(2-) + H+ + NADPH(4-) -> NADP(3-) + (6S)-5,6,7,8-tetrahydrofolate(2-) in the mitochondrion. 5,6,7,8-Tetrahydrofolate:NADP+ oxidoreductase One carbon pool by folate / Folate biosynthesis EC:1.5.1.3, no gene assigned.
- glycerol + NADP(3-) -> D-glyceraldehyde + H+ + NADPH(4-) in the mitochondrion. Glycerol:NADP+ oxidoreductase Glycerolipid metabolism EC:1.1.1.72 EC:1.1.1.2 (EC 1.1.1.21, 1.1.1.372), encoded by HGNC:380 or HGNC:381.
- D-glyceraldehyde + H2O + NAD(1-) -> D-glycerate + 2 H+ + NADH(2-) in the mitochondrion. D-Glyceraldehyde:NAD+ oxidoreductase Glycerolipid metabolism EC:1.2.1.3, encoded by HGNC:403 or HGNC:404 or HGNC:407 or HGNC:412 or HGNC:877.
- ATP(4-) + D-glycerate -> 3-phosphonato-D-glycerate(3-) + ADP(3-) + H+ in the mitochondrion. ATP:(R)-glycerate 3-phosphotransferase Glycine, serine and threonine metabolism EC:2.7.1.31, encoded by HGNC:24247.
- H+ + (E)-hexadec-2-enoyl-CoA(4-) + NADPH(4-) -> NADP(3-) + palmitoyl-CoA(4-) in the mitochondrion. trans-Hexadec-2-enoyl-CoA reductase Fatty acid elongation in mitochondria EC:1.3.1.38, encoded by HGNC:19691.
- trans-hex-2-enoyl-CoA + NADPH(4-) -> 3 H+ + hexanoyl-CoA(4-) + NADP(3-) in the mitochondrion. trans-Hex-2-enoyl-CoA reductase Fatty acid elongation in mitochondria EC:1.3.1.38, encoded by HGNC:18281 or HGNC:19691.
- cholesterol + oleoyl-CoA(4-) -> cholesteryl oleate + coenzyme A(4-) in the endoplasmic reticulum. EC:2.3.1.26, encoded by HGNC:11177 or HGNC:11178.
- cholesteryl oleate + H2O -> cholesterol + H+ + oleate in the endoplasmic reticulum. EC:3.1.1.13, encoded by HGNC:1848 or HGNC:6617.
- arachidonoyl-CoA(4-) + cholesterol -> Cholesterol-ester-arach + coenzyme A(4-) in the endoplasmic reticulum. EC:2.3.1.26, encoded by HGNC:11177 or HGNC:11178.
- Cholesterol-ester-arach + H2O -> arachidonate + cholesterol + H+ in the endoplasmic reticulum. EC:3.1.1.13, encoded by HGNC:1848 or HGNC:6617.

Genes: HGNC:85, HGNC:16354, HGNC:249, HGNC:250, HGNC:251, HGNC:252, HGNC:253, HGNC:255, HGNC:256, HGNC:28697, HGNC:380, HGNC:4335, HGNC:4336, HGNC:5008, HGNC:8795, HGNC:23657, HGNC:4623, HGNC:18062, HGNC:4552, HGNC:5382, HGNC:4250, HGNC:4251, HGNC:4260, HGNC:26891, HGNC:4259, HGNC:16437, HGNC:18596, HGNC:33426, HGNC:341, HGNC:408, HGNC:381, HGNC:19691, HGNC:117, HGNC:118, HGNC:24247, HGNC:8124, HGNC:403, HGNC:404, HGNC:407, HGNC:412, HGNC:877, HGNC:8582, HGNC:414, HGNC:417, HGNC:418, HGNC:8876, HGNC:8877, HGNC:8878, HGNC:2911, HGNC:4801, HGNC:4803, HGNC:3151, HGNC:4163, HGNC:18290, HGNC:438, HGNC:3247, HGNC:12591, HGNC:2649, HGNC:18281, HGNC:5215, HGNC:12562, HGNC:14859, HGNC:15938, HGNC:11177, HGNC:11178, HGNC:1848, HGNC:6617, HGNC:15919, HGNC:19748, HGNC:932, HGNC:929, HGNC:89, HGNC:88, HGNC:92, HGNC:21497, HGNC:3133, HGNC:91, HGNC:5213, HGNC:16049, HGNC:122, HGNC:437, HGNC:5006, HGNC:2330